Pathway: Nitrogen cycle - Bacillus anthracis Ames Ancestor
KEGG pathway bar01310
Organism: Bacillus anthracis Ames Ancestor (Prokaryotes > Bacteria > Bacilli > Bacillus)
Derived from the reference map by orthology, which does not show that the pathway is active here.
Class: Pathway map

This map is essentially the same as map00910 Nitrogen metabolism, but an emphasis here is how chemical compounds are transformed as a biogeochemical cycle and how different microorganisms are involved in specific transformation processes represented by KEGG module M numbers. They include: nitrogen fixation of converting atmospheric nitrogen to ammonia by diazotrophs, such as Rhizobium and Klebsiella, nitrification or oxidation of ammonia to nitrite and nitrate by denitrifying bacteria, such as Nitrosospira, denitrification or reduction of nitrate ultimately to molecular nitrogen by denitrifying bacteria, such as Pseudomonas, dissimilatory nitrate reduction from nitrate to ammonia by many bacteria including Enterobacteria, and annamox or anaerobic ammonium oxidation for conversion of nitrite and ammonium ion directly to molecular nitrogen by certain Planctomycetota. In the nitrogen cycle, eukaryotes are involved only in the energy-consuming assimilatory nitrate reduction. More details of organism groups responsible for each transformation step can be viewed from Taxonomy mapping.

Assimilatory nitrate reduction, nitrate => ammonia (module M00531, partly present):
Step 1: Nitrate => Nitrite. Nitrite + Acceptor + H2O <=> Nitrate + Reduced acceptor (R00798, EC 1.7.99.-). Catalysed by nitrate reductase / nitrite oxidoreductase, alpha subunit: narG (GBAA_2125); nitrate reductase / nitrite oxidoreductase, beta subunit: narH (GBAA_2126); nitrate reductase gamma subunit: narI (GBAA_2128).
Step 2: Nitrite => Ammonia. Ammonia + 2 H2O + 6 Oxidized ferredoxin <=> Nitrite + 6 Reduced ferredoxin + 6 H+ (R00790, EC 1.7.7.1). Catalysed by ferredoxin-nitrite reductase: GBAA_1443. Alternatively: Ammonia + 3 NAD+ + 2 H2O <=> Nitrite + 3 NADH + 3 H+ (R00787, EC 1.7.1.4). Catalysed by nitrite reductase [NAD(P)H] small subunit: nirD (GBAA_2145); nitrite reductase [NAD(P)H] large subunit: nirB (GBAA_2146). Alternatively: Ammonia + 3 NADP+ + 2 H2O <=> Nitrite + 3 NADPH + 3 H+ (R00789, EC 1.7.1.4). Catalysed by nitrite reductase [NAD(P)H] small subunit: nirD; nitrite reductase [NAD(P)H] large subunit: nirB.

Further reactions:
Nitrate => Nitrite. Nitrate + Hydroquinone <=> Nitrite + Quinone + H2O (R09497, EC 1.7.5.1). Catalysed by nitrate reductase / nitrite oxidoreductase, alpha subunit: narG; nitrate reductase / nitrite oxidoreductase, beta subunit: narH; nitrate reductase gamma subunit: narI.
